Pantothenate and CoA biosynthesis in Lactobacillus reuteri (strain JCM 1112)
Subsystem of Path2Models BMID000000141335, a genome-scale metabolic model of Lactobacillus reuteri (strain JCM 1112). It holds 17 reactions and 18 genes.
The model assigns no subsystems; reactions are grouped by the KEGG pathway of their KEGG reaction, so a group may be only a fragment of its pathway. Arrows are two-way because the pipeline did not curate directions.

reaction | equation | compartment | EC | gene rule | PMID
pyruvate:pyruvate acetaldehydetransferase (decarboxylating) | H(+) + 2 pyruvate <=> CO(2) + 2-acetyllactate | intracellular | 2.2.1.6, 4.1.3.18 | LAR_0126 or MetaCyc_GHNR_128_MONOMER | -
N-[(R)-4'-Phosphopantothenoyl]-L-cysteine carboxy-lyase | H(+) + N-[(R)-4-phosphonatopantothenoyl]-L-cysteinate <=> CO(2) + D-pantetheine 4'-phosphate | intracellular | 4.1.1.36 | LAR_1107 or MetaCyc_GHNR_1167_MONOMER | -
ATP:pantothenate 4'-phosphotransferase | H(+) + D-pantetheine 4'-phosphate + ADP <=> pantetheine + ATP | intracellular | 2.7.1.33, 2.7.1.34 | LAR_1512 | -
ATP:pantetheine-4'-phosphate adenylyltransferase | H(+) + ATP + D-pantetheine 4'-phosphate <=> diphosphate(3-) + 3'-dephospho-CoA(2-) | intracellular | 2.7.7.3 | LAR_0618 or MetaCyc_GHNR_665_MONOMER | -
ATP:dephospho-CoA 3'-phosphotransferase | H(+) + CoA + ADP <=> ATP + 3'-dephospho-CoA(2-) | intracellular | 2.7.1.24 | LAR_1179 or MetaCyc_GHNR_1240_MONOMER | -
Dephospho-CoA nucleotidohydrolase | H2O + 3'-dephospho-CoA(2-) <=> 2 H(+) + AMP + D-pantetheine 4'-phosphate | intracellular | 3.6.1.9 | LAR_0618 | -
[Acyl-carrier-protein] 4'-pantetheine-phosphohydrolase | H2O + holo-[acyl-carrier protein] <=> apo-[acyl-carrier protein] + D-pantetheine 4'-phosphate | intracellular | 3.1.4.14 | - | -
CoA:apo-[acyl-carrier-protein] pantetheinephosphotransferase | CoA + apo-[acyl-carrier protein] <=> adenosine 3',5'-bisphosphate + holo-[acyl-carrier protein] | intracellular | 2.7.8.-, 2.7.8.7 | LAR_0244 or MetaCyc_GHNR_254_MONOMER | -
(R)-4'-Phosphopantothenate:L-cysteine ligase | H(+) + diphosphate(3-) + AMP + N-[(R)-4-phosphonatopantothenoyl]-L-cysteinate <=> ATP + (R)-4'-phosphopantothenate + L-cysteine zwitterion | intracellular | 6.3.2.5 | LAR_1107 | -
(R)-4'-Phosphopantothenate:L-cysteine ligase | (R)-4'-phosphopantothenate + L-cysteine zwitterion + CTP(3-) <=> H(+) + diphosphate(3-) + CMP + N-[(R)-4-phosphonatopantothenoyl]-L-cysteinate | intracellular | 6.3.2.5 | LAR_1107 or MetaCyc_GHNR_1167_MONOMER | -
ATP:pantothenate 4'-phosphotransferase | H(+) + N-[(R)-4-phosphonatopantothenoyl]-L-cysteinate + ADP <=> ATP + N-[(R)-pantothenoyl]-L-cysteinate | intracellular | 2.7.1.33 | LAR_1512 | -
(R)-Pantoate:beta-alanine ligase (AMP-forming) | H(+) + diphosphate(3-) + AMP + (R)-pantothenate <=> beta-alanine zwitterion + ATP + (R)-pantoate | intracellular | 6.3.2.1 | MetaCyc_GHNR_779_MONOMER | -
(R)-Pantoate:NADP+ 2-oxidoreductase | H(+) + NADPH + 2-dehydropantoate <=> NADP(+) + (R)-pantoate | intracellular | 1.1.1.169 | LAR_0338 or LAR_1750 or MetaCyc_GHNR_357_MONOMER or MetaCyc_GHNR_1831_MONOMER | -
ATP:pantothenate 4'-phosphotransferase | H(+) + (R)-4'-phosphopantothenate + ADP <=> ATP + (R)-pantothenate | intracellular | 2.7.1.33 | LAR_1512 or MetaCyc_GHNR_1593_MONOMER | -
L-Valine:2-oxoglutarate aminotransferase | 3-methyl-2-oxobutanoate + L-glutamate <=> L-valine zwitterion + 2-oxoglutarate | intracellular | 2.6.1.42, 2.6.1.6 | - | -
5,6-Dihydrouracil:NAD+ oxidoreductase | H(+) + NADH(2-) + uracil <=> 5,6-dihydrouracil + NAD(+) | intracellular | 1.3.1.1 | MetaCyc_GHNR_1304_MONOMER | -
5,10-Methylenetetrahydrofolate:3-methyl-2-oxobutanoate hydroxymethyltransferase | (6R)-5,10-methylenetetrahydrofolate + H2O + 3-methyl-2-oxobutanoate <=> (6S)-5,6,7,8-tetrahydrofolate + 2-dehydropantoate | intracellular | 2.1.2.11 | - | -